A KEGG organism pathway
Organism: Aquarana catesbeiana (American bullfrog) (Eukaryotes > Animals > Amphibians > Anura)
The steps and any description are KEGG's general ones. This genome's genes are matched to them by orthology.

## Reaction sequence 1
1) Glycerone phosphate <=> D-Glyceraldehyde 3-phosphate. D-Glyceraldehyde 3-phosphate <=> Glycerone phosphate (R01015, EC 5.3.1.1). Catalysed by triosephosphate isomerase (TIM): TPI1 (141105512).
2) D-Glyceraldehyde 3-phosphate <=> 3-Phospho-D-glyceroyl phosphate. D-Glyceraldehyde 3-phosphate + Orthophosphate + NAD+ <=> 3-Phospho-D-glyceroyl phosphate + NADH + H+ (R01061, EC 1.2.1.12). Catalysed by glyceraldehyde 3-phosphate dehydrogenase (phosphorylating): GAPDH (141105533).
3) 3-Phospho-D-glyceroyl phosphate <=> 3-Phospho-D-glycerate. ATP + 3-Phospho-D-glycerate <=> ADP + 3-Phospho-D-glyceroyl phosphate (R01512, EC 2.7.2.3). Catalysed by phosphoglycerate kinase: 141108101.
4) 3-Phospho-D-glycerate <=> 2-Phospho-D-glycerate. 2-Phospho-D-glycerate <=> 3-Phospho-D-glycerate (R01518, EC 5.4.2.11). Catalysed by 2,3-bisphosphoglycerate-dependent phosphoglycerate mutase: PGAM1 (141105573), PGAM2 (141133054).
5) 2-Phospho-D-glycerate <=> Phosphoenolpyruvate. 2-Phospho-D-glycerate <=> Phosphoenolpyruvate + H2O (R00658, EC 4.2.1.11). Catalysed by enolase 1/2/3: ENO1 (141111063), ENO3 (141133593); enolase 4: ENO4 (141105733).
6) Phosphoenolpyruvate => Pyruvate. ATP + Pyruvate <=> ADP + Phosphoenolpyruvate (R00200, EC 2.7.1.40). Catalysed by pyruvate kinase: PKM (141131620).

## Reaction sequence 2
1) Ammonia => Carbamoyl phosphate. 2 ATP + Ammonia + CO2 + H2O <=> 2 ADP + Orthophosphate + Carbamoyl phosphate (R00149, EC 6.3.4.16). Catalysed by carbamoyl-phosphate synthase (ammonia): CPS1 (141146854).
2) Carbamoyl phosphate + L-Ornithine => L-Citrulline. Carbamoyl phosphate + L-Ornithine <=> Orthophosphate + L-Citrulline (R01398, EC 2.1.3.3). Catalysed by ornithine carbamoyltransferase: OTC (141128808).
3) L-Citrulline + L-Aspartate => N-(L-Arginino)succinate. ATP + L-Citrulline + L-Aspartate <=> AMP + Diphosphate + N-(L-Arginino)succinate (R01954, EC 6.3.4.5). Catalysed by argininosuccinate synthase: ASS1 (141108660).
4) N-(L-Arginino)succinate => L-Arginine + Fumarate. N-(L-Arginino)succinate <=> Fumarate + L-Arginine (R01086, EC 4.3.2.1). Catalysed by argininosuccinate lyase: ASL (141128056).
5) L-Arginine => L-Ornithine + Urea. L-Arginine + H2O <=> L-Ornithine + Urea (R00551, EC 3.5.3.1). Catalysed by arginase: ARG2 (141117722), ARG1 (141140281).

## Reaction sequence 3
1) D-Fructose 6-phosphate + D-Glyceraldehyde 3-phosphate <=> D-Erythrose 4-phosphate + D-Xylulose 5-phosphate (R01067, EC 2.2.1.1). Catalysed by transketolase: TKT (141103088), 141108561.
2) D-Erythrose 4-phosphate + D-Fructose 6-phosphate <=> Sedoheptulose 7-phosphate + D-Glyceraldehyde 3-phosphate. Sedoheptulose 7-phosphate + D-Glyceraldehyde 3-phosphate <=> D-Erythrose 4-phosphate + D-Fructose 6-phosphate (R08575, EC 2.2.1.2). Catalysed by transaldolase: TALDO1 (141112285).
3) Sedoheptulose 7-phosphate + D-Glyceraldehyde 3-phosphate <=> D-Ribose 5-phosphate + D-Xylulose 5-phosphate (R01641, EC 2.2.1.1). Catalysed by transketolase: TKT, 141108561.
4) D-Xylulose 5-phosphate <=> D-Ribulose 5-phosphate. D-Ribulose 5-phosphate <=> D-Xylulose 5-phosphate (R01529, EC 5.1.3.1). Catalysed by ribulose-phosphate 3-epimerase: RPE (141146846).
5) D-Ribulose 5-phosphate <=> D-Ribose 5-phosphate. D-Ribose 5-phosphate <=> D-Ribulose 5-phosphate (R01056, EC 5.3.1.6). Catalysed by ribose 5-phosphate isomerase A: RPIA (141119546).

## Reaction sequence 4
1) Oxaloacetate + Acetyl-CoA => Citrate. Citrate + CoA <=> Acetyl-CoA + H2O + Oxaloacetate (R00351, EC 2.3.3.1). Catalysed by citrate synthase: CS (141127492).
2) Citrate => Isocitrate. Citrate <=> cis-Aconitate + H2O (R01325, EC 4.2.1.3). Catalysed by aconitate hydratase: ACO2 (141103188), ACO1 (141148894). Then: Isocitrate <=> cis-Aconitate + H2O (R01900, EC 4.2.1.3). Catalysed by aconitate hydratase: ACO2, ACO1. Alternatively: Citrate <=> Isocitrate (R01324, EC 4.2.1.3). Catalysed by aconitate hydratase: ACO2, ACO1.
3) Isocitrate => 2-Oxoglutarate. Isocitrate + NADP+ <=> Oxalosuccinate + NADPH + H+ (R01899, EC 1.1.1.42). Catalysed by isocitrate dehydrogenase: IDH2 (141131340), IDH1 (141146809). Then: Oxalosuccinate <=> 2-Oxoglutarate + CO2 (R00268, EC 1.1.1.42). Catalysed by isocitrate dehydrogenase: IDH2, IDH1. Alternatively: Isocitrate + NADP+ <=> 2-Oxoglutarate + CO2 + NADPH + H+ (R00267, EC 1.1.1.42). Catalysed by isocitrate dehydrogenase: IDH2, IDH1. Alternatively: Isocitrate + NAD+ <=> 2-Oxoglutarate + CO2 + NADH + H+ (R00709, EC 1.1.1.41). Catalysed by isocitrate dehydrogenase (NAD+): IDH3G (141108587), IDH3B (141129748), IDH3A (141131644).

## Reaction sequence 5
1) 3-Phospho-D-glycerate <=> 3-Phosphonooxypyruvate. 3-Phospho-D-glycerate + NAD+ <=> 3-Phosphonooxypyruvate + NADH + H+ (R01513, EC 1.1.1.95). Catalysed by D-3-phosphoglycerate dehydrogenase / 2-oxoglutarate reductase: PHGDH (141148138).
2) 3-Phosphonooxypyruvate <=> O-Phospho-L-serine. O-Phospho-L-serine + 2-Oxoglutarate <=> 3-Phosphonooxypyruvate + L-Glutamate (R04173, EC 2.6.1.52). Catalysed by phosphoserine aminotransferase: PSAT1 (141146969).
3) O-Phospho-L-serine => L-Serine. O-Phospho-L-serine + H2O <=> L-Serine + Orthophosphate (R00582, EC 3.1.3.3). Catalysed by phosphoserine phosphatase: PSPH (141128033).

## Reaction sequence 6
1) L-Glutamate => L-Glutamyl 5-phosphate. ATP + L-Glutamate <=> ADP + L-Glutamyl 5-phosphate (R00239, EC 2.7.2.11). Catalysed by delta-1-pyrroline-5-carboxylate synthetase: ALDH18A1 (141105706).
2) L-Glutamyl 5-phosphate => L-Glutamate 5-semialdehyde. L-Glutamate 5-semialdehyde + Orthophosphate + NADP+ <=> L-Glutamyl 5-phosphate + NADPH + H+ (R03313, EC 1.2.1.41). Catalysed by delta-1-pyrroline-5-carboxylate synthetase: ALDH18A1.
3) L-Glutamate 5-semialdehyde => (S)-1-Pyrroline-5-carboxylate. L-Glutamate 5-semialdehyde <=> (S)-1-Pyrroline-5-carboxylate + H2O (R03314). Non-enzymatic.
4) (S)-1-Pyrroline-5-carboxylate => L-Proline. L-Proline + NADP+ <=> (S)-1-Pyrroline-5-carboxylate + NADPH + H+ (R01251, EC 1.5.1.2). Catalysed by pyrroline-5-carboxylate reductase: PYCR1 (141113542), PYCR3 (141144100).

## Further reactions
  3-Methyl-2-oxobutanoic acid <=> L-Valine. L-Valine + 2-Oxoglutarate <=> 3-Methyl-2-oxobutanoic acid + L-Glutamate (R01214, EC 2.6.1.42). Catalysed by branched-chain amino acid aminotransferase: 141110956, BCAT1 (141132710).
  (S)-3-Methyl-2-oxopentanoic acid <=> L-Isoleucine. L-Isoleucine + 2-Oxoglutarate <=> (S)-3-Methyl-2-oxopentanoic acid + L-Glutamate (R02199, EC 2.6.1.42). Catalysed by branched-chain amino acid aminotransferase: 141110956, BCAT1.
  L-Homocysteine => L-Methionine. 5-Methyltetrahydrofolate + L-Homocysteine <=> Tetrahydrofolate + L-Methionine (R00946, EC 2.1.1.13). Catalysed by 5-methyltetrahydrofolate--homocysteine methyltransferase: MTR (141140439).
  L-Glutamate => N-Acetyl-L-glutamate. Acetyl-CoA + L-Glutamate <=> CoA + N-Acetyl-L-glutamate (R00259, EC 2.3.1.1). Catalysed by N-acetylglutamate synthase: NAGS (141114223).
  L-Threonine => 2-Oxobutanoate. L-Threonine <=> 2-Oxobutanoate + Ammonia (R00996, EC 4.3.1.19). Catalysed by threonine dehydratase: 141106231; L-serine/L-threonine ammonia-lyase: SDS (141144489), 141144497.
  L-Methionine => S-Adenosyl-L-methionine. Orthophosphate + Diphosphate + S-Adenosyl-L-methionine <=> ATP + L-Methionine + H2O (R00177, EC 2.5.1.6). Catalysed by S-adenosylmethionine synthetase: MAT1A (141106252), MAT2B (141132383), MAT2A (141133024).
  N-Acetylornithine => L-Ornithine. N-Acetylornithine + H2O <=> Acetate + L-Ornithine (R00669, EC 3.5.1.14). Catalysed by aminoacylase: ACY1 (141102674).
  D-Fructose 1,6-bisphosphate <=> D-Glyceraldehyde 3-phosphate. D-Fructose 1,6-bisphosphate <=> Glycerone phosphate + D-Glyceraldehyde 3-phosphate (R01068, EC 4.1.2.13). Catalysed by fructose-bisphosphate aldolase, class I: 141106328, ALDOC (141129038), ALDOA (141148482).
  Phenylpyruvate => L-Phenylalanine. L-Phenylalanine + 2-Oxoglutarate <=> Phenylpyruvate + L-Glutamate (R00694, EC 2.6.1.1). Catalysed by aspartate aminotransferase, cytoplasmic: GOT1 (141105605), 141133104; aspartate aminotransferase, mitochondrial: GOT2 (141112654).
  3-(4-Hydroxyphenyl)pyruvate => L-Tyrosine. L-Tyrosine + 2-Oxoglutarate <=> 3-(4-Hydroxyphenyl)pyruvate + L-Glutamate (R00734, EC 2.6.1.1). Catalysed by aspartate aminotransferase, cytoplasmic: GOT1, 141133104; aspartate aminotransferase, mitochondrial: GOT2.
  L-Serine + L-Homocysteine => L-Cystathionine. L-Serine + L-Homocysteine <=> L-Cystathionine + H2O (R01290, EC 4.2.1.22). Catalysed by cystathionine beta-synthase: CBS (141129540).
  D-Ribose 5-phosphate => 5-Phospho-alpha-D-ribose 1-diphosphate. ATP + D-Ribose 5-phosphate <=> AMP + 5-Phospho-alpha-D-ribose 1-diphosphate (R01049, EC 2.7.6.1). Catalysed by ribose-phosphate pyrophosphokinase: PRPS1 (141108748), PRPS2 (141127945).
  Pyruvate => Oxaloacetate. ATP + Pyruvate + HCO3- <=> ADP + Orthophosphate + Oxaloacetate (R00344, EC 6.4.1.1). Catalysed by pyruvate carboxylase: PC (141112375).
  L-Aspartate <=> Oxaloacetate. L-Aspartate + 2-Oxoglutarate <=> Oxaloacetate + L-Glutamate (R00355, EC 2.6.1.1). Catalysed by aspartate aminotransferase, cytoplasmic: GOT1, 141133104; aspartate aminotransferase, mitochondrial: GOT2.
  L-Aspartate => L-Asparagine. ATP + L-Aspartate + L-Glutamine + H2O <=> AMP + Diphosphate + L-Asparagine + L-Glutamate (R00578, EC 6.3.5.4). Catalysed by asparagine synthase (glutamine-hydrolysing): ASNS (141144150).
  L-Glutamate => L-Glutamine. ATP + L-Glutamate + Ammonia <=> ADP + Orthophosphate + L-Glutamine (R00253, EC 6.3.1.2). Catalysed by glutamine synthetase: 141108259.
  Glycine <=> L-Serine. 5,10-Methylenetetrahydrofolate + Glycine + H2O <=> Tetrahydrofolate + L-Serine (R00945, EC 2.1.2.1). Catalysed by glycine hydroxymethyltransferase: SHMT2 (141127414), SHMT1 (141148715).
  L-Serine => Pyruvate. L-Serine <=> Pyruvate + Ammonia (R00220, EC 4.3.1.17, 4.3.1.19). Catalysed by threonine dehydratase: 141106231; L-serine/L-threonine ammonia-lyase: SDS, 141144497.
  (S)-1-Pyrroline-5-carboxylate => L-Proline. L-Proline + NAD+ <=> (S)-1-Pyrroline-5-carboxylate + NADH + H+ (R01248, EC 1.5.1.2). Catalysed by pyrroline-5-carboxylate reductase: PYCR1, PYCR3.
  L-Phenylalanine => L-Tyrosine. Tetrahydrobiopterin + L-Phenylalanine + Oxygen <=> Dihydrobiopterin + L-Tyrosine + H2O (R01795, EC 1.14.16.1). Catalysed by phenylalanine-4-hydroxylase: PAH (141132196).
  L-Leucine <=> 4-Methyl-2-oxopentanoate. L-Leucine + 2-Oxoglutarate <=> 4-Methyl-2-oxopentanoate + L-Glutamate (R01090, EC 2.6.1.42). Catalysed by branched-chain amino acid aminotransferase: 141110956, BCAT1.

Name of this pathway: Biosynthesis of amino acids - Aquarana catesbeiana (American bullfrog)
KEGG pathway acat01230
Class: Pathway map

This map presents a modular architecture of the biosynthesis pathways of twenty amino acids, which may be viewed as consisting of the core part and its extensions. The core part is the KEGG module for conversion of three-carbon compounds from glyceraldehyde-3P to pyruvate, together with the pathways around serine and glycine. This KEGG module is the most conserved one in the KEGG MODULE database and is found in almost all the completely sequenced genomes. The extensions are the pathways containing the reaction modules RM001, RM033, RM032, and RM002 for biosynthesis of branched-chain amino acids (left) and basic amino acids (bottom), and the pathways for biosynthesis of histidine and aromatic amino acids (top right). It is interesting to note that the so-called essential amino acids that cannot be synthesized in human and other organisms generally appear in these extensions. Furthermore, the bottom extension of basic amino acids appears to be most divergent containing multiple pathways for lysine biosynthesis and multiple gene sets for arginine biosynthesis.

## Modules complete in this genome
  Serine biosynthesis, glycerate-3P => serine (M00020)
  Urea cycle (M00029)
  Citrate cycle, first carbon oxidation, oxaloacetate => 2-oxoglutarate (M00010)
  Glycolysis, core module involving three-carbon compounds (M00002)
  PRPP biosynthesis, ribose-5P => PRPP (M00005)
  Pentose phosphate pathway, non-oxidative phase, fructose-6P => ribose-5P (M00007)
  Proline biosynthesis, glutamate => proline (M00015)
  Arginine biosynthesis, ornithine => arginine (M00844)
